# Fatty Acid Oxidation (SMP0374230)

Organism: Escherichia coli ED1a
Category: Metabolite Pathway / Metabolic
Propagated by homology from SMP0000781

## Summary
Fatty acid oxidation is also known as beta-oxidation. The fatty acid oxidation pathway converts fatty acids into acetyl-CoA under both anaerobic and aerobic conditions. Enzymes in this pathway can process short and long chain fatty acids, both starting the conversion of acyl-CoA to enoyl-CoA. The pathway continues in a cycle, each turn removing two carbon atoms from the input acyl-CoA to produce acetyl-CoA and NADH. Fatty acids are an important source of energy because they can be reduced due to their anhydrous properties. In addition, fatty acid oxidation yields more energy when compared to carbohydrates.

## References
PMID 9748275, PMID 9097039, PMID 9278503, PMID 9205837, PMID 16738553, PMID 2191949, PMID 2204034, PMID 1699931, PMID 1460045, PMID 8107670, PMID 9097040, PMID 19165319